One subsystem of tarmod4 (hongzhonglu/AlphaGEM), a genome-scale metabolic model of Saccharomyces cerevisiae S288C: 6 reactions.

- H2O [cytosol] <=> H2O [gm]. H2O transport, cytoplasm-Golgi membrane, no gene assigned.
- phosphate [cytosol] <=> phosphate [gm]. phosphate transport, cytoplasm-Golgi membrane, no gene assigned.
- H+ [cytosol] <=> H+ [gm]. H+ transport, cytoplasm-Golgi membrane, no gene assigned.
- CO2 [cytosol] <=> CO2 [gm]. carbon dioxide transport, cytoplasm-Golgi membrane, no gene assigned.
- ATP [cytosol] <=> ATP [gm]. ATP transport, cytoplasm-Golgi membrane, no gene assigned.
- ADP [cytosol] <=> ADP [gm]. ADP transport, cytoplasm-Golgi membrane, no gene assigned.

Subsystem: Transport [c, gm]